One subsystem of AGORA2 Clostridiaceae nov ERR2221330, a genome-scale metabolic model of Clostridiaceae nov ERR2221330, version 2.01: 3 reactions and 8 genes.

- L-cysteinylglycine + H2O -> L-cysteine + Glycine in the cytosol. Alanyl Aminopeptidase (Cys-Gly) (EC 3.4.11.1, 3.4.11.2, 3.4.11.23, 3.4.13.-, 3.4.13.18), encoded by (ERR2221330.contigs.RAST.CDS.4506 or ERR2221330.contigs.RAST.CDS.2127) or (ERR2221330.contigs.RAST.CDS.715 or ERR2221330.contigs.RAST.CDS.3391) or ERR2221330.contigs.RAST.CDS.300 or ERR2221330.contigs.RAST.CDS.4019.
- ATP + L-cysteine + L-glutamate -> ADP + gamma-L-Glutamyl-L-cysteine + H+ + phosphate in the cytosol. Gamma-Glutamylcysteine Synthetase (EC 6.3.2.2), encoded by ERR2221330.contigs.RAST.CDS.3979 or ERR2221330.contigs.RAST.CDS.1951.
- ATP + gamma-L-Glutamyl-L-cysteine + Glycine -> ADP + Reduced glutathione + H+ + phosphate in the cytosol. Glutathione Synthetase (EC 6.3.2.3), encoded by ERR2221330.contigs.RAST.CDS.1951 or ERR2221330.contigs.RAST.CDS.3979.

Subsystem: Glutathione metabolism